Starch and sucrose metabolism in Eggerthella lenta
Subsystem of Eggerthella_lenta_DSM11863 (turnbaughlab/2022_Elenta_metabolicReconstructions), a genome-scale metabolic model of Eggerthella lenta. It holds 3 reactions and 4 genes.

1. Sucrose:sucrose 1F-beta-D-fructosyltransferase (S1FBFRCTSLT)
   2 Sucrose <=> 1F-beta-D-Fructosylsucrose + D-glucose  (cytosol)
   Genes: Eggerthella_lenta_DSM11863.CDS.2782_CDS or Eggerthella_lenta_DSM11863.CDS.2782

2. alpha,alpha-trehalose-phosphate synthase (UDP-forming) (TRE6PS), EC 2.4.1.15
   D-Glucose 6-phosphate + UDPglucose => H+ + alpha,alpha-Trehalose 6-phosphate + UDP  (cytosol)
   Genes: Eggerthella_lenta_DSM11863.CDS.1572_CDS or Eggerthella_lenta_DSM11863.CDS.1572

3. trehalose-phosphatase (TRE6PP), EC 3.1.3.12
   H2O + alpha,alpha-Trehalose 6-phosphate => phosphate + Trehalose  (cytosol)
   Genes: Eggerthella_lenta_DSM11863.CDS.1572_CDS or Eggerthella_lenta_DSM11863.CDS.1572

Genes: Eggerthella_lenta_DSM11863.CDS.2782_CDS, Eggerthella_lenta_DSM11863.CDS.2782, Eggerthella_lenta_DSM11863.CDS.1572_CDS, Eggerthella_lenta_DSM11863.CDS.1572